lane121s003965_shovill (franciscozorrilla/soil_auxo): Glycolysis / Gluconeogenesis
Organism: an organism or community that the file does not name
19 reactions and 31 genes.
The model file names no subsystems; reactions are grouped by the subsystem or pathway that their identifiers have in BiGG, VMH, KEGG or MetaCyc, so a group may be only a fragment of its pathway.

reaction | equation | compartment | EC | gene rule | PMID
ALCD2y: Alcohol dehydrogenase (ethanol, NADP) | Ethanol + Nicotinamide adenine dinucleotide phosphate ⇌ Acetaldehyde + H+ + Nicotinamide adenine dinucleotide phosphate - reduced | cytosol | 1.1.1.1, 1.1.1.184, 1.1.1.2, 1.1.1.21, 1.1.1.71 | contig00019_55 | -
ENO: Enolase | D-Glycerate 2-phosphate ⇌ H2O + Phosphoenolpyruvate | cytosol | 4.2.1.11 | contig00005_23 | -
PYK: Pyruvate kinase | ADP + H+ + Phosphoenolpyruvate → ATP + Pyruvate | cytosol | 2.7.1.40 | contig00002_404 or contig00015_76 | -
LDH_L: L-lactate dehydrogenase | L-Lactate + Nicotinamide adenine dinucleotide ⇌ H+ + Nicotinamide adenine dinucleotide - reduced + Pyruvate | cytosol | 1.1.1.27 | contig00055_3 | -
PDH: Pyruvate dehydrogenase | Coenzyme A + Nicotinamide adenine dinucleotide + Pyruvate → Acetyl-CoA + CO2 + Nicotinamide adenine dinucleotide - reduced | cytosol | 1.2.1.51, 1.2.4.1, 1.8.1.4, 2.3.1.12 | contig00003_256 and contig00003_257 and contig00003_258 and contig00003_259 | -
PPS: Phosphoenolpyruvate synthase | ATP + H2O + Pyruvate → AMP + 2 H+ + Phosphoenolpyruvate + Phosphate | cytosol | 2.7.9.2 | contig00001_153 | -
GCCc: Glycine-cleavage complex | Dihydrolipolprotein H2S2X + Nicotinamide adenine dinucleotide → H+ + Lipoylprotein S2X + Nicotinamide adenine dinucleotide - reduced | cytosol | 1.8.1.4 | contig00002_57 | -
GLGC: Glucose-1-phosphate adenylyltransferase | ATP + D-Glucose 1-phosphate + H+ → ADPglucose + Diphosphate | cytosol | 2.7.7.27 | contig00002_686 or contig00002_687 | -
PGM: Phosphoglycerate mutase | D-Glycerate 2-phosphate ⇌ 3-Phospho-D-glycerate | cytosol | 5.4.2.1, 5.4.2.11, 5.4.2.12 | contig00001_221 or contig00001_772 or contig00005_24 or contig00007_209 or contig00014_27 | -
PGK: Phosphoglycerate kinase | 3-Phospho-D-glycerate + ATP ⇌ 3-Phospho-D-glyceroyl phosphate + ADP | cytosol | 2.7.2.3 | contig00005_26 | -
GAPD: Glyceraldehyde-3-phosphate dehydrogenase | Glyceraldehyde 3-phosphate + Nicotinamide adenine dinucleotide + Phosphate ⇌ 3-Phospho-D-glyceroyl phosphate + H+ + Nicotinamide adenine dinucleotide - reduced | cytosol | 1.2.1.12, 1.2.1.59 | contig00005_27 | -
GAPDi_nadp: Glyceraldehyde-3-phosphate dehydrogenase (NAD(P)+) (phosphorylating) | 3-Phospho-D-glyceroyl phosphate + H+ + Nicotinamide adenine dinucleotide phosphate - reduced → Glyceraldehyde 3-phosphate + Nicotinamide adenine dinucleotide phosphate + Phosphate | cytosol | 1.2.1.13, 1.2.1.59 | contig00002_389 | -
FBA: Fructose-bisphosphate aldolase | D-Fructose 1,6-bisphosphate ⇌ Dihydroxyacetone phosphate + Glyceraldehyde 3-phosphate | cytosol | 4.1.2.13 | contig00001_288 or contig00005_278 | -
TPI: Triose-phosphate isomerase | Dihydroxyacetone phosphate ⇌ Glyceraldehyde 3-phosphate | cytosol | 5.3.1.1 | contig00005_25 | -
FBP: Fructose-bisphosphatase | D-Fructose 1,6-bisphosphate + H2O → D-Fructose 6-phosphate + Phosphate | cytosol | 3.1.3.11 | contig00005_275 | -
PFK: Phosphofructokinase | ATP + D-Fructose 6-phosphate → ADP + D-Fructose 1,6-bisphosphate + H+ | cytosol | 2.7.1.11 | contig00002_405 | -
PGI: Glucose-6-phosphate isomerase | D-Glucose 6-phosphate ⇌ D-Fructose 6-phosphate | cytosol | 5.3.1.9 | contig00032_4 | -
G6PP: Glucose-6-phosphate phosphatase | D-Glucose 6-phosphate + H2O → D-Glucose + Phosphate | cytosol | 3.1.3.58, 3.1.3.9 | contig00003_341 or contig00017_23 | -
HEX1: Hexokinase (D-glucose:ATP) | ATP + D-Glucose → ADP + D-Glucose 6-phosphate + H+ | cytosol | 2.7.1.1, 2.7.1.2 | contig00002_93 or contig00009_95 | -